98672.5 (emmamglass/ProbioticsAndWomensHealth): alpha-Linolenic acid metabolism
Organism: Arthrobacter luteolus
6 reactions and 5 genes.
The model file names no subsystems; reactions are grouped by the subsystem or pathway that their identifiers have in BiGG, VMH, KEGG or MetaCyc, so a group may be only a fragment of its pathway.
Gene identifiers with a prefix, such as acry:AC20117_18450, appear to be sequence matches in KEGG and can belong to other species.

1. rxn07686 (rxn07686_c), EC 1.3.3.6
   FAD + OPC4-CoA <=> trans-2-Enoyl-OPC4-CoA + FADH2  (cytosol)
   Genes: acry:AC20117_18450 or cdo:CDOO_09020

2. rxn07678 (rxn07678_c), EC 1.3.3.6
   OPC8-CoA + FAD <=> trans-2-Enoyl-OPC8-CoA + FADH2  (cytosol)
   Genes: acry:AC20117_18450 or cdo:CDOO_09020

3. rxn07682 (rxn07682_c), EC 1.3.3.6
   OPC6-CoA + FAD <=> trans-2-Enoyl-OPC6-CoA + FADH2  (cytosol)
   Genes: acry:AC20117_18450 or cdo:CDOO_09020

4. rxn07689 (rxn07689_c), EC 2.3.1.16
   (+)-7-Isojasmonic acid CoA + Acetyl-CoA <=> 3-Oxo-OPC4-CoA + CoA  (cytosol)
   Genes: art:Arth_1655 or cef:CE0673 or acry:AC20117_01625

5. rxn07681 (rxn07681_c), EC 2.3.1.16
   OPC6-CoA + Acetyl-CoA <=> 3-Oxo-OPC8-CoA + CoA  (cytosol)
   Genes: art:Arth_1655 or cef:CE0673 or acry:AC20117_01625

6. rxn07685 (rxn07685_c), EC 2.3.1.16
   OPC4-CoA + Acetyl-CoA <=> 3-Oxo-OPC6-CoA + CoA  (cytosol)
   Genes: art:Arth_1655 or cef:CE0673 or acry:AC20117_01625

Genes: acry:AC20117_18450, cdo:CDOO_09020, art:Arth_1655, cef:CE0673, acry:AC20117_01625